Cardiolipin Biosynthesis CL(i-12:0/i-19:0/a-15:0/i-13:0) (SMP0053367, PW054275)

Organism: Homo sapiens
Category: Disease

Summary:
Cardiolipin (CL) is an important component of the inner mitochondrial membrane where it constitutes about 20% of the total lipid composition. It is essential for the optimal function of numerous enzymes that are involved in mitochondrial energy metabolism. (Wikipedia) Cardiolipin biosynthesis occurs mainly in the mitochondria, but there also exists an alternative synthesis route for CDP-diacylglycerol that takes place in the endoplasmic reticulum. This second route may supplement this pathway. All membrane-localized enzymes are coloured dark green in the image. First, dihydroxyacetone phosphate (or glycerone phosphate) from glycolysis is used by the cytosolic enzyme glycerol-3-phosphate dehydrogenase [NAD(+)] to synthesize sn-glycerol 3-phosphate. Second, the mitochondrial outer membrane enzyme glycerol-3-phosphate acyltransferase esterifies an acyl-group to the sn-1 position of sn-glycerol 3-phosphate to form 1-acyl-sn-glycerol 3-phosphate (lysophosphatidic acid or LPA). Third, the enzyme 1-acyl-sn-glycerol-3-phosphate acyltransferase converts LPA into phosphatidic acid (PA or 1,2-diacyl-sn-glycerol 3-phosphate) by esterifying an acyl-group to the sn-2 position of the glycerol backbone. PA is then transferred to the inner mitochondrial membrane to continue cardiolipin synthesis. Fourth, magnesium-dependent phosphatidate cytidylyltransferase catalyzes the conversion of PA into CDP-diacylglycerol. Fifth, CDP-diacylglycerol--glycerol-3-phosphate 3-phosphatidyltransferase synthesizes phosphatidylglycerophosphate (PGP). Sixth, phosphatidylglycerophosphatase and protein-tyrosine phosphatase dephosphorylates PGP to form phosphatidylglycerol (PG). Last, cardiolipin synthase catalyzes the synthesis of cardiolipin by transferring a phosphatidyl group from a second CDP-diacylglycerol to PG. It requires a divalent metal cation cofactor. Newly synthesized cardiolipins undergo remodeling, a process carried out by the enzyme tafazzin. A mutated tafazzin gene disrupts this post-synthetic remodeling and causes Barth syndrome (BTHS), an X-linked human disease (PMID: 16973164). BTHS patients seem to lack acyl specificity and consequently, many potential cardiolipin species can exist (PMID: 16226238).

Steps:
1. NADH + Dihydroxyacetone phosphate + Hydrogen Ion => NAD + Glycerol 3-phosphate; enzyme: Glycerol-3-phosphate dehydrogenase [NAD(+)], cytoplasmic (GPD1)
2. Isododecanoyl-CoA + Glycerol 3-phosphate => Coenzyme A + LPA(i-12:0/0:0); enzyme: Glycerol-3-phosphate acyltransferase 1, mitochondrial (GPAM)
3. LPA(i-12:0/0:0) + Isononadecanoyl-CoA => Coenzyme A + PA(i-12:0/i-19:0); enzyme: 1-acyl-sn-glycerol-3-phosphate acyltransferase epsilon (AGPAT5)
4. Cytidine triphosphate + PA(i-12:0/i-19:0) => CDP-DG(i-12:0/i-19:0) + Pyrophosphate; enzyme: Phosphatidate cytidylyltransferase 2 (CDS2); EC 2.7.7.41
5. CDP-DG(i-12:0/i-19:0) + Glycerol 3-phosphate => Cytidine monophosphate + PGP(i-12:0/i-19:0); enzyme: CDP-diacylglycerol--glycerol-3-phosphate 3-phosphatidyltransferase, mitochondrial (PGS1); EC 2.7.8.5
6. Water + PGP(i-12:0/i-19:0) => PG(i-12:0/i-19:0) + Phosphate; enzyme: Phosphatidylglycerophosphatase and protein-tyrosine phosphatase 1 (PTPMT1)
7. CDP-DG(a-15:0/i-13:0) + PG(i-12:0/i-19:0) => Cytidine monophosphate + CL(i-12:0/i-19:0/a-15:0/i-13:0); enzyme: Cardiolipin synthase (CRLS1)

Linked pathways:
Glycolysis via Dihydroxyacetone phosphate

Proteins:
Phosphatidate cytidylyltransferase 2 (CDS2, O95674); Cardiolipin synthase (CRLS1, Q9UJA2); CDP-diacylglycerol--glycerol-3-phosphate 3-phosphatidyltransferase, mitochondrial (PGS1, Q32NB8); Glycerol-3-phosphate acyltransferase 1, mitochondrial (GPAM, Q9HCL2); Glycerol-3-phosphate dehydrogenase [NAD(+)], cytoplasmic (GPD1, P21695); Phosphatidylglycerophosphatase and protein-tyrosine phosphatase 1 (PTPMT1, Q8WUK0); 1-acyl-sn-glycerol-3-phosphate acyltransferase epsilon (AGPAT5, Q9NUQ2)

Metabolites:
CDP-DG(a-15:0/i-13:0); CDP-DG(i-12:0/i-19:0); CL(i-12:0/i-19:0/a-15:0/i-13:0); Coenzyme A; Cytidine monophosphate; Cytidine triphosphate; Dihydroxyacetone phosphate; Glycerol 3-phosphate; Hydrogen Ion; Isododecanoyl-CoA; Isononadecanoyl-CoA; LPA(i-12:0/0:0); NAD; NADH; PA(i-12:0/i-19:0); PG(i-12:0/i-19:0); PGP(i-12:0/i-19:0); Phosphate; Pyrophosphate; Water

References:
PMID 16678169, PMID 21173190, PMID 22409430, PMID 18238778, PMID 16460752, PMID 24549054, PMID 7772607, PMID 14702039, PMID 17974005